Biosynthesis of various plant secondary metabolites - Actinomyces sp. 432
KEGG pathway actz00999
Organism: Actinomyces sp. 432 (Prokaryotes > Bacteria > Actinomycetota > Actinomyces)
Projected from a reference pathway through KEGG orthologs, so not all of it need apply to this organism.
Only part of this genome's gene assignments is listed here.
Class: Metabolism > Biosynthesis of other secondary metabolites

Reactions:
  cis-beta-D-Glucosyl-2-hydroxycinnamate => cis-2-Hydroxycinnamate. cis-beta-D-Glucosyl-2-hydroxycinnamate + H2O <=> cis-2-Hydroxycinnamate + D-Glucose (R04998, EC 3.2.1.21). Catalysed by beta-glucosidase: CWT12_04295, CWT12_07205, CWT12_07210, CWT12_07220, CWT12_07680, CWT12_09785; beta-glucosidase: CWT12_01395, CWT12_01960, CWT12_02005.
